One subsystem of AGORA2 Escherichia coli DEC1A, a genome-scale metabolic model of Escherichia coli DEC1A, version 2.01: 13 reactions and 11 genes.

1. ATP:Pantothenate 4-Phosphotransferase, EC 2.7.1.33
   ATP + pantetheine <-> ADP + H+ + Pantetheine 4-phosphate  (cytosol)
   Genes: 868133.3.4528_7.peg

2. Phosphopantetheine Adenylyltransferase (Ec 2.7.7.3)
   ATP + H+ + Pantetheine 4-phosphate -> Dephospho-CoA + Diphosphate  (cytosol)
   Genes: 868133.3.4100_15.peg

3. Dephospho Coenzyme A Kinase, EC 2.7.1.24
   ATP + Dephospho-CoA -> ADP + CoA + H+  (cytosol)
   Genes: 868133.3.245_12.peg

4. 2 dehydropantoate formaldehyde lyase 3 methyl 2 oxobutanoate forming
   2-Dehydropantoate <-> 3-methyl-2-oxobutanoate + formaldehyde  (cytosol)
   Genes: BE46_RS02640

5. 3-methyl-2-oxobutanoate hydroxymethyltransferase, EC 2.1.2.11
   3-methyl-2-oxobutanoate + H2O + 5,10-Methylenetetrahydrofolate -> 2-Dehydropantoate + 5,6,7,8-Tetrahydrofolate  (cytosol)
   Genes: 868133.3.277.peg

6. 2-dehydropantoate 2-reductase, EC 1.1.1.169
   2-Dehydropantoate + H+ + NADPH -> NADP+ + (R)-Pantoate  (cytosol)
   Genes: 868133.3.578.peg

7. pantothenate synthase, EC 6.3.2.1
   beta-alanine + ATP + (R)-Pantoate -> AMP + H+ + (R)-Pantothenate + Diphosphate  (cytosol)
   Genes: 868133.3.276.peg

8. Pantothenate Kinase, EC 2.7.1.33
   ATP + (R)-Pantothenate -> D-4-Phosphopantothenate + ADP + H+  (cytosol)
   Genes: 868133.3.4528_7.peg

9. Phosphopantothenate-Cysteine Ligase, EC 6.3.2.-, 6.3.2.5
   D-4-Phosphopantothenate + ATP + L-cysteine -> N-((R)-4-Phosphopantothenoyl)-L-cysteine + AMP + H+ + Diphosphate  (cytosol)
   Genes: BE46_RS04905

10. Phosphopantothenoylcysteine Decarboxylase, EC 4.1.1.36
   N-((R)-4-Phosphopantothenoyl)-L-cysteine + H+ -> CO2 + Pantetheine 4-phosphate  (cytosol)
   Genes: 868133.3.4105.peg

11. (R)-4-Phosphopantothenate:L-Cysteine Ligase Ec:6.3.2.5
   D-4-Phosphopantothenate + CTP + L-cysteine -> N-((R)-4-Phosphopantothenoyl)-L-cysteine + CMP + H+ + Diphosphate  (cytosol)
   Genes: 868133.3.4105.peg

12. acyl-carrier protein synthase, EC 2.7.8.7
   apoprotein + CoA -> acyl carrier protein + H+ + adenosine 3,5-bismonophosphate(4-)  (cytosol)
   Genes: BE46_RS10140

13. [acyl-carrier-protein] phosphodiesterase, EC 3.1.4.14
   acyl carrier protein + H2O -> apoprotein + H+ + Pantetheine 4-phosphate  (cytosol)
   Genes: BE46_RS20870

Genes: BE46_RS02640, BE46_RS10140, BE46_RS20870, 868133.3.245_12.peg, 868133.3.578.peg, 868133.3.277.peg, 868133.3.276.peg, 868133.3.4528_7.peg, 868133.3.4105.peg, BE46_RS04905, 868133.3.4100_15.peg

Subsystem: CoA synthesis